Purine metabolism - Pseudomonas aeruginosa PAO1-VE13
KEGG pathway paev00230
Organism: Pseudomonas aeruginosa PAO1-VE13 (Prokaryotes > Bacteria > other Gammaproteobacteria > Pseudomonas)
Genes are placed on KEGG's reference pathway by orthology. The organism may not use every step.
Class: Metabolism > Nucleotide metabolism

[De novo purine biosynthesis, PRPP + glutamine => IMP (module M00048, complete in this genome)]
1. 5-Phospho-alpha-D-ribose 1-diphosphate + L-Glutamine => 5-Phosphoribosylamine. 5-Phosphoribosylamine + Diphosphate + L-Glutamate <=> L-Glutamine + 5-Phospho-alpha-D-ribose 1-diphosphate + H2O (R01072, EC 2.4.2.14). Catalysed by amidophosphoribosyltransferase: purF (N297_3217).
2. 5-Phosphoribosylamine => 5'-Phosphoribosylglycinamide. ATP + 5-Phosphoribosylamine + Glycine <=> ADP + Orthophosphate + 5'-Phosphoribosylglycinamide (R04144, EC 6.3.4.13). Catalysed by phosphoribosylamine---glycine ligase: purD (N297_5025).
3. 5'-Phosphoribosylglycinamide => 5'-Phosphoribosyl-N-formylglycinamide. 10-Formyltetrahydrofolate + 5'-Phosphoribosylglycinamide <=> Tetrahydrofolate + 5'-Phosphoribosyl-N-formylglycinamide (R04325, EC 2.1.2.2). Catalysed by phosphoribosylglycinamide formyltransferase 1: purN (N297_977). Alternatively: Formate + ATP + 5'-Phosphoribosylglycinamide <=> ADP + Orthophosphate + 5'-Phosphoribosyl-N-formylglycinamide (R06974, EC 6.3.1.21). Catalysed by phosphoribosylglycinamide formyltransferase 2: purT (N297_3875).
4. 5'-Phosphoribosyl-N-formylglycinamide => 2-(Formamido)-N1-(5'-phosphoribosyl)acetamidine. ATP + 5'-Phosphoribosyl-N-formylglycinamide + L-Glutamine + H2O <=> ADP + Orthophosphate + 2-(Formamido)-N1-(5'-phosphoribosyl)acetamidine + L-Glutamate (R04463, EC 6.3.5.3). Catalysed by phosphoribosylformylglycinamidine synthase: purL (N297_3887).
5. 2-(Formamido)-N1-(5'-phosphoribosyl)acetamidine => Aminoimidazole ribotide. ATP + 2-(Formamido)-N1-(5'-phosphoribosyl)acetamidine <=> ADP + Orthophosphate + Aminoimidazole ribotide (R04208, EC 6.3.3.1). Catalysed by phosphoribosylformylglycinamidine cyclo-ligase: purM (N297_978).
6. Aminoimidazole ribotide => 5-Carboxyamino-1-(5-phospho-D-ribosyl)imidazole. ATP + Aminoimidazole ribotide + HCO3- <=> ADP + Orthophosphate + 5-Carboxyamino-1-(5-phospho-D-ribosyl)imidazole (R07404, EC 6.3.4.18). Catalysed by 5-(carboxyamino)imidazole ribonucleotide synthase: purK (N297_5611).
7. 5-Carboxyamino-1-(5-phospho-D-ribosyl)imidazole <=> 1-(5-Phospho-D-ribosyl)-5-amino-4-imidazolecarboxylate (R07405, EC 5.4.99.18). Catalysed by 5-(carboxyamino)imidazole ribonucleotide mutase: purE (N297_5612).
8. 1-(5-Phospho-D-ribosyl)-5-amino-4-imidazolecarboxylate <=> 1-(5'-Phosphoribosyl)-5-amino-4-(N-succinocarboxamide)-imidazole. ATP + 1-(5-Phospho-D-ribosyl)-5-amino-4-imidazolecarboxylate + L-Aspartate <=> ADP + Orthophosphate + 1-(5'-Phosphoribosyl)-5-amino-4-(N-succinocarboxamide)-imidazole (R04591, EC 6.3.2.6). Catalysed by phosphoribosylaminoimidazole-succinocarboxamide synthase: purC (N297_1046).
9. 1-(5'-Phosphoribosyl)-5-amino-4-(N-succinocarboxamide)-imidazole <=> 1-(5'-Phosphoribosyl)-5-amino-4-imidazolecarboxamide. 1-(5'-Phosphoribosyl)-5-amino-4-(N-succinocarboxamide)-imidazole <=> Fumarate + 1-(5'-Phosphoribosyl)-5-amino-4-imidazolecarboxamide (R04559, EC 4.3.2.2). Catalysed by adenylosuccinate lyase: purB (N297_2709).
10. 1-(5'-Phosphoribosyl)-5-amino-4-imidazolecarboxamide => 1-(5'-Phosphoribosyl)-5-formamido-4-imidazolecarboxamide. 10-Formyltetrahydrofolate + 1-(5'-Phosphoribosyl)-5-amino-4-imidazolecarboxamide <=> Tetrahydrofolate + 1-(5'-Phosphoribosyl)-5-formamido-4-imidazolecarboxamide (R04560, EC 2.1.2.3). Catalysed by phosphoribosylaminoimidazolecarboxamide formyltransferase / IMP cyclohydrolase: purH (N297_5024).
11. 1-(5'-Phosphoribosyl)-5-formamido-4-imidazolecarboxamide <=> IMP. IMP + H2O <=> 1-(5'-Phosphoribosyl)-5-formamido-4-imidazolecarboxamide (R01127, EC 3.5.4.10). Catalysed by phosphoribosylaminoimidazolecarboxamide formyltransferase / IMP cyclohydrolase: purH.

[Adenine ribonucleotide degradation, AMP => Urate (module M00958, complete in this genome)]
1. AMP => IMP. Reaction R00181. No gene is listed for this step.
2. IMP => Inosine. IMP + H2O <=> Inosine + Orthophosphate (R01126, EC 3.1.3.5, 3.1.3.-). Catalysed by 5'/3'-nucleotidase: surE (N297_3749); GMP/IMP 5'-nucleotidase: N297_5354.
3. From the substrate of step 1: AMP => Adenosine. AMP + H2O <=> Adenosine + Orthophosphate (R00183, EC 3.1.3.5). Catalysed by 5'/3'-nucleotidase: surE.
4. Adenosine => Inosine. Adenosine + H2O <=> Inosine + Ammonia (R01560, EC 3.5.4.4). Catalysed by purine-nucleoside/S-methyl-5'-thioadenosine phosphorylase / adenosine deaminase: N297_1510, N297_4692.
5. Inosine <=> Hypoxanthine. Inosine + Orthophosphate <=> Hypoxanthine + alpha-D-Ribose 1-phosphate (R01863, EC 2.4.2.1). Catalysed by purine-nucleoside/S-methyl-5'-thioadenosine phosphorylase / adenosine deaminase: N297_1510, N297_4692; purine/pyrimidine-nucleoside phosphorylase: N297_1618.
6. Hypoxanthine => Xanthine. Hypoxanthine + NAD+ + H2O <=> Xanthine + NADH + H+ (R01768, EC 1.17.1.4). Catalysed by xanthine dehydrogenase YagR molybdenum-binding subunit: N297_1995; xanthine dehydrogenase YagS FAD-binding subunit: N297_1994; xanthine dehydrogenase small subunit: xdhA (N297_1566); xanthine dehydrogenase large subunit: xdhB (N297_1565); xanthine dehydrogenase YagT iron-sulfur-binding subunit: N297_1993.
7. Xanthine => Urate. Xanthine + NAD+ + H2O <=> Urate + NADH + H+ (R02103, EC 1.17.1.4). Catalysed by xanthine dehydrogenase YagR molybdenum-binding subunit: N297_1995; xanthine dehydrogenase YagS FAD-binding subunit: N297_1994; xanthine dehydrogenase small subunit: xdhA; xanthine dehydrogenase large subunit: xdhB; xanthine dehydrogenase YagT iron-sulfur-binding subunit: N297_1993.

[Guanine ribonucleotide biosynthesis, IMP => GDP,GTP (module M00050, complete in this genome)]
1. IMP => Xanthosine 5'-phosphate. IMP + NAD+ + H2O <=> Xanthosine 5'-phosphate + NADH + H+ (R01130, EC 1.1.1.205). Catalysed by IMP dehydrogenase: guaB (N297_3894).
2. Xanthosine 5'-phosphate => GMP. ATP + Xanthosine 5'-phosphate + Ammonia <=> AMP + Diphosphate + GMP (R01230, EC 6.3.5.2). Catalysed by GMP synthase (glutamine-hydrolysing): guaA (N297_3893). Alternatively: ATP + Xanthosine 5'-phosphate + L-Glutamine + H2O <=> AMP + Diphosphate + GMP + L-Glutamate (R01231, EC 6.3.5.2). Catalysed by GMP synthase (glutamine-hydrolysing): guaA.
3. GMP <=> GDP. ATP + GMP <=> ADP + GDP (R00332, EC 2.7.4.8). Catalysed by guanylate kinase: gmk (N297_5516).
4. GDP <=> GTP. ATP + GDP <=> ADP + GTP (R00330, EC 2.7.4.6). Catalysed by nucleoside-diphosphate kinase: ndk (N297_3932).

[Adenine ribonucleotide biosynthesis, IMP => ADP,ATP (module M00049, complete in this genome)]
1. IMP => N6-(1,2-Dicarboxyethyl)-AMP. GTP + IMP + L-Aspartate <=> GDP + Orthophosphate + N6-(1,2-Dicarboxyethyl)-AMP (R01135, EC 6.3.4.4). Catalysed by adenylosuccinate synthase: purA (N297_5110).
2. N6-(1,2-Dicarboxyethyl)-AMP => AMP. N6-(1,2-Dicarboxyethyl)-AMP <=> Fumarate + AMP (R01083, EC 4.3.2.2). Catalysed by adenylosuccinate lyase: purB.
3. AMP <=> ADP. ATP + AMP <=> 2 ADP (R00127, EC 2.7.4.3). Catalysed by adenylate kinase: adk (N297_3810).
4. ADP <=> ATP. ATP + NDP <=> ADP + Nucleoside triphosphate (R00331, EC 2.7.4.6). Catalysed by nucleoside-diphosphate kinase: ndk.

[Deoxyribonucleotide biosynthesis, ADP/GDP/CDP/UDP => dATP/dGTP/dCTP/dUTP (module M00053, complete in this genome)]
1. ADP => dADP. dADP + Thioredoxin disulfide + H2O <=> Thioredoxin + ADP (R02017, EC 1.17.4.1). Catalysed by ribonucleoside-diphosphate reductase alpha chain: N297_1194, N297_5685; ribonucleoside-diphosphate reductase beta chain: N297_1193.
2. dADP <=> dATP. ATP + dADP <=> ADP + dATP (R01137, EC 2.7.4.6). Catalysed by nucleoside-diphosphate kinase: ndk.
3. New starting compound: GDP => dGDP. dGDP + Thioredoxin disulfide + H2O <=> GDP + Thioredoxin (R02019, EC 1.17.4.1). Catalysed by ribonucleoside-diphosphate reductase alpha chain: N297_1194, N297_5685; ribonucleoside-diphosphate reductase beta chain: N297_1193.
4. dGDP <=> dGTP. ATP + dGDP <=> ADP + dGTP (R01857, EC 2.7.4.6). Catalysed by nucleoside-diphosphate kinase: ndk.
5. New starting compound: CDP => dCDP. dCDP + Thioredoxin disulfide + H2O <=> Thioredoxin + CDP (R02024, EC 1.17.4.1). Catalysed by ribonucleoside-diphosphate reductase alpha chain: N297_1194, N297_5685; ribonucleoside-diphosphate reductase beta chain: N297_1193.
6. dCDP => dCTP. ATP + dCDP <=> ADP + dCTP (R02326, EC 2.7.4.6). Catalysed by nucleoside-diphosphate kinase: ndk.
7. New starting compound: UDP => dUDP. dUDP + Thioredoxin disulfide + H2O <=> Thioredoxin + UDP (R02018, EC 1.17.4.1). Catalysed by ribonucleoside-diphosphate reductase alpha chain: N297_1194, N297_5685; ribonucleoside-diphosphate reductase beta chain: N297_1193.
8. dUDP => dUTP. ATP + dUDP <=> ADP + dUTP (R02331, EC 2.7.4.6). Catalysed by nucleoside-diphosphate kinase: ndk.

[Guanine ribonucleotide degradation, GMP => Urate (module M00959, complete in this genome)]
1. GMP => Guanosine. GMP + H2O <=> Guanosine + Orthophosphate (R01227, EC 3.1.3.5, 3.1.3.-). Catalysed by 5'/3'-nucleotidase: surE; GMP/IMP 5'-nucleotidase: N297_5354.
2. Guanosine <=> Guanine. Guanosine + Orthophosphate <=> Guanine + alpha-D-Ribose 1-phosphate (R02147, EC 2.4.2.1). Catalysed by purine-nucleoside/S-methyl-5'-thioadenosine phosphorylase / adenosine deaminase: N297_1510, N297_4692; purine/pyrimidine-nucleoside phosphorylase: N297_1618.
3. Guanine => Xanthine. Guanine + H2O <=> Xanthine + Ammonia (R01676, EC 3.5.4.3). Catalysed by guanine deaminase: guaD (N297_140), guaD (N297_1563), N297_2570.
4. Xanthine => Urate. Reaction R02103 (N297_1995, N297_1994, xdhA, xdhB, N297_1993), as in step 7 of module M00958.

[Purine degradation, xanthine => urea (module M00546, partly present)]
1. Xanthine => Urate. Reaction R02103 (N297_1995, N297_1994, xdhA, xdhB, N297_1993), as in step 7 of module M00958.
2. Urate => 5-Hydroxyisourate. Reaction R02106 or R09514. No gene is listed for this step.
3. 5-Hydroxyisourate => 5-Hydroxy-2-oxo-4-ureido-2,5-dihydro-1H-imidazole-5-carboxylate. 5-Hydroxyisourate + H2O <=> 5-Hydroxy-2-oxo-4-ureido-2,5-dihydro-1H-imidazole-5-carboxylate (R06601, EC 3.5.2.17). Catalysed by 5-hydroxyisourate hydrolase: uraH (N297_1560).
4. 5-Hydroxy-2-oxo-4-ureido-2,5-dihydro-1H-imidazole-5-carboxylate => (S)-Allantoin. 5-Hydroxy-2-oxo-4-ureido-2,5-dihydro-1H-imidazole-5-carboxylate <=> (S)-Allantoin + CO2 (R06604, EC 4.1.1.97). Catalysed by 2-oxo-4-hydroxy-4-carboxy-5-ureidoimidazoline decarboxylase: uraD (N297_1558).
5. (S)-Allantoin <=> Allantoate. (S)-Allantoin + H2O <=> Allantoate (R02425, EC 3.5.2.5). Catalysed by allantoinase: N297_1559.
6. Allantoate <=> Urea. Allantoate + H2O <=> (S)-Ureidoglycolate + Urea (R02422, EC 3.5.3.4). Catalysed by allantoicase: alc (N297_1557).

[Further reactions]
  D-Ribose 5-phosphate => 5-Phospho-alpha-D-ribose 1-diphosphate. ATP + D-Ribose 5-phosphate <=> AMP + 5-Phospho-alpha-D-ribose 1-diphosphate (R01049, EC 2.7.6.1). Catalysed by ribose-phosphate pyrophosphokinase: prs (N297_4826).
  1-(5'-Phosphoribosyl)-5-amino-4-imidazolecarboxamide <=> 5-Amino-4-imidazolecarboxyamide. 1-(5'-Phosphoribosyl)-5-amino-4-imidazolecarboxamide + Diphosphate <=> 5-Amino-4-imidazolecarboxyamide + 5-Phospho-alpha-D-ribose 1-diphosphate (R04378, EC 2.4.2.7). Catalysed by adenine phosphoribosyltransferase: apt (N297_1585).
  AMP => Adenine. AMP + H2O <=> Adenine + D-Ribose 5-phosphate (R00182, EC 3.2.2.4). Catalysed by AMP nucleosidase: amn (N297_4100); pyrimidine/purine-5'-nucleotide nucleosidase: N297_4247.
  Adenine => Hypoxanthine. Adenine + H2O <=> Hypoxanthine + Ammonia (R01244, EC 3.5.4.2). Catalysed by adenine deaminase: add (N297_154).
  Hypoxanthine => IMP. IMP + Diphosphate <=> Hypoxanthine + 5-Phospho-alpha-D-ribose 1-diphosphate (R01132, EC 2.4.2.8). Catalysed by hypoxanthine phosphoribosyltransferase: N297_4800.
  dAMP <=> dADP. ATP + dAMP <=> ADP + dADP (R01547, EC 2.7.4.3). Catalysed by adenylate kinase: adk.
  dAMP <=> Deoxyadenosine. dAMP + H2O <=> Deoxyadenosine + Orthophosphate (R02088, EC 3.1.3.5). Catalysed by 5'/3'-nucleotidase: surE.
  AMP <=> Adenine. AMP + Diphosphate <=> Adenine + 5-Phospho-alpha-D-ribose 1-diphosphate (R00190, EC 2.4.2.7). Catalysed by adenine phosphoribosyltransferase: apt.
  Adenosine <=> Adenine. Adenosine + Orthophosphate <=> Adenine + alpha-D-Ribose 1-phosphate (R01561, EC 2.4.2.1). Catalysed by purine-nucleoside/S-methyl-5'-thioadenosine phosphorylase / adenosine deaminase: N297_1510, N297_4692; purine/pyrimidine-nucleoside phosphorylase: N297_1618.
  Xanthine => Xanthosine 5'-phosphate. Xanthosine 5'-phosphate + Diphosphate <=> Xanthine + 5-Phospho-alpha-D-ribose 1-diphosphate (R02142, EC 2.4.2.22, 2.4.2.8). Catalysed by hypoxanthine phosphoribosyltransferase: N297_4800; xanthine phosphoribosyltransferase: xpt (N297_5478).
  Xanthosine 5'-phosphate => Xanthosine. Xanthosine 5'-phosphate + H2O <=> Xanthosine + Orthophosphate (R02719, EC 3.1.3.5). Catalysed by 5'/3'-nucleotidase: surE.
  Xanthosine <=> Xanthine. Xanthosine + Orthophosphate <=> Xanthine + alpha-D-Ribose 1-phosphate (R02297, EC 2.4.2.1). Catalysed by purine/pyrimidine-nucleoside phosphorylase: N297_1618.
  (S)-Ureidoglycine => (S)-Ureidoglycolate. (S)-Ureidoglycine + H2O <=> (S)-Ureidoglycolate + Ammonia (R05554, EC 3.5.3.26). Catalysed by (S)-ureidoglycine aminohydrolase: N297_1180.
  (S)-Ureidoglycolate <=> Urea + Glyoxylate. (S)-Ureidoglycolate <=> Glyoxylate + Urea (R00776, EC 4.3.2.3). Catalysed by ureidoglycolate lyase: allA (N297_1556).
  Urea => HCO3- + Ammonia. Urea + 2 H2O <=> HCO3- + 2 Ammonia (R13420, EC 3.5.1.5). Catalysed by urease subunit alpha: ureC (N297_5038); urease subunit beta: ureB (N297_5037); urease subunit gamma: ureA (N297_5035).
  Carbamoyl phosphate => HCO3- + Ammonia. ATP + Ammonia + HCO3- <=> ADP + Carbamoyl phosphate + H2O (R00150, EC 2.7.2.2). Catalysed by carbamate kinase: arcC (N297_5350).
  P1,P4-Bis(5'-adenosyl)tetraphosphate => ADP. P1,P4-Bis(5'-adenosyl)tetraphosphate + H2O <=> 2 ADP (R00125, EC 3.6.1.41). Catalysed by bis(5'-nucleosyl)-tetraphosphatase (symmetrical): apaH (N297_605).
  ATP => AMP. ATP + H2O <=> AMP + Diphosphate (R00087, EC 3.6.1.9). Catalysed by nucleoside triphosphate diphosphatase: N297_967.
  ATP => 3',5'-Cyclic AMP. ATP <=> 3',5'-Cyclic AMP + Diphosphate (R00089, EC 4.6.1.1). Catalysed by adenylate cyclase: N297_3330; adenylate cyclase, class 1: N297_5452.
  3',5'-Cyclic AMP => AMP. 3',5'-Cyclic AMP + H2O <=> AMP (R00191, EC 3.1.4.53). Catalysed by 3',5'-cyclic-AMP phosphodiesterase: N297_5141.
  ATP => dATP. ATP + Formate <=> dATP + CO2 + H2O (R11634, EC 1.1.98.6). Catalysed by ribonucleoside-triphosphate reductase (formate): nrdD (N297_1982).
  Guanine => GMP. GMP + Diphosphate <=> Guanine + 5-Phospho-alpha-D-ribose 1-diphosphate (R01229, EC 2.4.2.22, 2.4.2.8). Catalysed by hypoxanthine phosphoribosyltransferase: N297_4800; xanthine phosphoribosyltransferase: xpt.
  dGTP => dGMP. dGTP + H2O <=> dGMP + Diphosphate (R01855, EC 3.6.1.-). Catalysed by XTP/dITP diphosphohydrolase: rdgB (N297_397).
  dGMP <=> Deoxyguanosine. dGMP + H2O <=> Deoxyguanosine + Orthophosphate (R01968, EC 3.1.3.5). Catalysed by 5'/3'-nucleotidase: surE.
  dGMP <=> dGDP. ATP + dGMP <=> ADP + dGDP (R02090, EC 2.7.4.8). Catalysed by guanylate kinase: gmk.
  N6-Succino-2-amino-2'-deoxyadenylate => dZMP. N6-Succino-2-amino-2'-deoxyadenylate <=> dZMP + Fumarate (R12851, EC 4.3.2.2). Catalysed by adenylosuccinate lyase: purB.
  dZMP => dZDP. dZMP + ATP <=> dZDP + ADP (R12852, EC 2.7.4.8). Catalysed by guanylate kinase: gmk.
  dZDP => dZTP. dZDP + ATP <=> dZTP + ADP (R12853, EC 2.7.4.6). Catalysed by nucleoside-diphosphate kinase: ndk.
  dGTP => Deoxyguanosine. dGTP + H2O <=> Deoxyguanosine + Triphosphate (R01856, EC 3.1.5.1). Catalysed by dGTPase: dgt (N297_1164), N297_3150.
  GTP => GMP. GTP + H2O <=> GMP + Diphosphate (R00426, EC 3.6.1.9). Catalysed by nucleoside triphosphate diphosphatase: N297_967.
  GTP => Guanosine 3'-diphosphate 5'-triphosphate. ATP + GTP <=> AMP + Guanosine 3'-diphosphate 5'-triphosphate (R00429, EC 2.7.6.5). Catalysed by GTP pyrophosphokinase: N297_966; GTP diphosphokinase / guanosine-3',5'-bis(diphosphate) 3'-diphosphatase: N297_5518.
  Guanosine 3'-diphosphate 5'-triphosphate <=> Guanosine 3',5'-bis(diphosphate). Guanosine 3'-diphosphate 5'-triphosphate + H2O <=> Guanosine 3',5'-bis(diphosphate) + Orthophosphate (R03409, EC 3.6.1.11, 3.6.1.40). Catalysed by exopolyphosphatase / guanosine-5'-triphosphate,3'-diphosphate pyrophosphatase: N297_5421.
  Guanosine 3',5'-bis(diphosphate) <=> GDP. Guanosine 3',5'-bis(diphosphate) + H2O <=> GDP + Diphosphate (R00336, EC 3.1.7.2). Catalysed by GTP diphosphokinase / guanosine-3',5'-bis(diphosphate) 3'-diphosphatase: N297_5518.
  GTP => 3',5'-Cyclic GMP. GTP <=> 3',5'-Cyclic GMP + Diphosphate (R00434, EC 4.6.1.1). Catalysed by adenylate cyclase: N297_3330; adenylate cyclase, class 1: N297_5452.
  GTP => dGTP. GTP + Formate <=> dGTP + CO2 + H2O (R11633, EC 1.1.98.6). Catalysed by ribonucleoside-triphosphate reductase (formate): nrdD.
  IDP <=> ITP. ATP + IDP <=> ADP + ITP (R00722, EC 2.7.4.6). Catalysed by nucleoside-diphosphate kinase: ndk.
  ITP => IMP. ITP + H2O <=> IMP + Diphosphate (R00720, EC 3.6.1.66). Catalysed by XTP/dITP diphosphohydrolase: rdgB; nucleoside triphosphate diphosphatase: N297_967.
  ADP-ribose => D-Ribose 5-phosphate. ADP-ribose + H2O <=> AMP + D-Ribose 5-phosphate (R01054, EC 3.6.1.13, 3.6.1.-). Catalysed by ADP-ribose diphosphatase: N297_5143; ADP compounds hydrolase: N297_5353.
  alpha-D-Ribose 1-phosphate <=> D-Ribose 5-phosphate (R01057, EC 5.4.2.2). Catalysed by phosphomannomutase / phosphoglucomutase: algC (N297_5502).
  XTP => Xanthosine 5'-phosphate. XTP + H2O <=> Xanthosine 5'-phosphate + Diphosphate (R02720, EC 3.6.1.66). Catalysed by XTP/dITP diphosphohydrolase: rdgB.
  dIDP <=> dITP. ATP + dIDP <=> ADP + dITP (R03530, EC 2.7.4.6). Catalysed by nucleoside-diphosphate kinase: ndk.
  dITP => 2'-Deoxyinosine 5'-phosphate. dITP + H2O <=> 2'-Deoxyinosine 5'-phosphate + Diphosphate (R03531, EC 3.6.1.66). Catalysed by XTP/dITP diphosphohydrolase: rdgB.
  3'-AMP => Adenosine. 3'-AMP + H2O <=> Adenosine + Orthophosphate (R01562, EC 3.1.3.6). Catalysed by 5'/3'-nucleotidase: surE.
  Guanosine 3'-phosphate => Guanosine. Guanosine 3'-phosphate + H2O <=> Guanosine + Orthophosphate (R02148, EC 3.1.3.6). Catalysed by 5'/3'-nucleotidase: surE.
  Sulfate => Adenylyl sulfate. ATP + Sulfate <=> Diphosphate + Adenylyl sulfate (R00529, EC 2.7.7.4). Catalysed by bifunctional enzyme CysN/CysC: cysN_C (N297_4587); sulfate adenylyltransferase subunit 2: cysD (N297_4588).
  Adenylyl sulfate => 3'-Phosphoadenylyl sulfate. ATP + Adenylyl sulfate <=> ADP + 3'-Phosphoadenylyl sulfate (R00509, EC 2.7.1.25). Catalysed by adenylylsulfate kinase: cysC (N297_1434); bifunctional enzyme CysN/CysC: cysN_C.

[Other genes on the map]
  N297_3639: lyase family protein
  purB (N297_3640): adenylosuccinate lyase

[Modules complete in this genome]
  De novo purine biosynthesis, PRPP + glutamine => IMP (M00048)
  Adenine ribonucleotide biosynthesis, IMP => ADP,ATP (M00049)
  Guanine ribonucleotide biosynthesis, IMP => GDP,GTP (M00050)
  Deoxyribonucleotide biosynthesis, ADP/GDP/CDP/UDP => dATP/dGTP/dCTP/dUTP (M00053)
  PRPP biosynthesis, ribose-5P => PRPP (M00005)
  Guanine ribonucleotide degradation, GMP => Urate (M00959)
  Adenine ribonucleotide degradation, AMP => Urate (M00958)
